Phosphatidylethanolamine Biosynthesis PE(18:1(11Z)/22:5(4Z,7Z,10Z,13Z,16Z)) (SMP0087657, PW088676)

Organism: Rattus norvegicus
Category: Metabolite Pathway / Metabolic
Propagated by homology from PW016125

Description
Phosphatidylethanolamines (PE) are a class of phospholipids that incorporate a phosphoric acid headgroup into a diacylglycerol backbone. They are the second most abundant phospholipid in eukaryotic cell membranes, and contrary to phosphatidylcholine, it is concentrated with phosphatidylserine in the cell membrane's inner leaflet. In the visualization, all enzymes that are dark green in colour are membrane-localized. The first pathway synthesizes phosphatidylethanolamine from ethanolamine via the Kennedy pathway. First, the cytosol-localized enzyme choline/ethanolamine kinase catalyzes the conversion of choline into phosphocholine. Second, choline-phosphate cytidylyltransferase, localized to the endoplasmic reticulum membrane, catalyzes the conversion of phosphocholine to CDP-choline. Last, choline/ethanolaminephosphotransferase catalyzes phosphatidylcholine biosynthesis from CDP-choline. It requires either magnesium or manganese ions as cofactors. Phosphatidylethanolamine is also synthesized from phosphatidylserine at the mitochondrial inner membrane by phosphatidylserine decarboxylase. Phosphatidylserine, itself, is synthesized using a base-exchange reaction with phosphatidylcholine. This reaction is catalyzed by phosphatidylserine synthase which is located in the endoplasmic reticulum membrane.

Reactions and transport
1. PC(18:1(11Z)/22:5(4Z,7Z,10Z,13Z,16Z)) + L-Serine => PS(18:1(11Z)/22:5(4Z,7Z,10Z,13Z,16Z)) + Choline; catalysed by Phosphatidylserine synthase 1 (Ptdss1); EC 2.7.8.-
2. Transport: PS(18:1(11Z)/22:5(4Z,7Z,10Z,13Z,16Z)) [Endoplasmic Reticulum Membrane] => PS(18:1(11Z)/22:5(4Z,7Z,10Z,13Z,16Z)) [Mitochondrial Inner Membrane]
3. PS(18:1(11Z)/22:5(4Z,7Z,10Z,13Z,16Z)) => Carbon dioxide + PE(18:1(11Z)/22:5(4Z,7Z,10Z,13Z,16Z)); catalysed by Phosphatidylserine decarboxylase proenzyme, mitochondrial (Pisd)
4. Transport: PE(18:1(11Z)/22:5(4Z,7Z,10Z,13Z,16Z)) [Endoplasmic Reticulum Membrane] => PE(18:1(11Z)/22:5(4Z,7Z,10Z,13Z,16Z)) [Mitochondrial Inner Membrane]
5. Ethanolamine + Adenosine triphosphate => Adenosine diphosphate + Hydrogen Ion + O-Phosphoethanolamine; catalysed by Choline/ethanolamine kinase (Chka); EC 2.7.1.82
6. Cytidine triphosphate + O-Phosphoethanolamine => CDP-Ethanolamine + Pyrophosphate; catalysed by Ethanolamine-phosphate cytidylyltransferase (Pcyt2); EC 2.7.7.14
7. CDP-Ethanolamine + DG(18:1(11Z)/22:5(4Z,7Z,10Z,13Z,16Z)/0:0) => Cytidine monophosphate + PE(18:1(11Z)/22:5(4Z,7Z,10Z,13Z,16Z)); catalysed by Cholinephosphotransferase 1 (Chpt1)

Linked pathways
Phosphatidylcholine Biosynthesis via PC(18:1(11Z)/22:5(4Z,7Z,10Z,13Z,16Z))

Proteins
Phosphatidylserine decarboxylase proenzyme, mitochondrial (Pisd, D3ZAW2); Phosphatidylserine synthase 1 (Ptdss1, Q5PQL5); Ethanolamine-phosphate cytidylyltransferase (Pcyt2, O88637); Choline kinase alpha (Chka, Q01134); Cholinephosphotransferase 1 (Chpt1, Q66H21)

Metabolites
Adenosine diphosphate; Adenosine triphosphate; CDP-Ethanolamine; Carbon dioxide; Choline; Cytidine monophosphate; Cytidine triphosphate; DG(18:1(11Z)/22:5(4Z,7Z,10Z,13Z,16Z)/0:0); Ethanolamine; Hydrogen Ion; L-Serine; O-Phosphoethanolamine; PC(18:1(11Z)/22:5(4Z,7Z,10Z,13Z,16Z)); PE(18:1(11Z)/22:5(4Z,7Z,10Z,13Z,16Z)); PS(18:1(11Z)/22:5(4Z,7Z,10Z,13Z,16Z)); Pyrophosphate

References
PMID 15057822, PMID 15632090, PMID 22673903, PMID 15489334, PMID 6862014, PMID 2618245